De Novo Triacylglycerol Biosynthesis TG(a-25:0/i-12:0/i-13:0) (SMP0110867, PW111910)

Organism: Bos taurus
Category: Metabolic
Propagated by homology from PW040180

Description
A triglyceride (TG, triacylglycerol, TAG, or triacylglyceride) is an ester derived from glycerol and three fatty acids. Triglycerides are the main constituents of body fat in humans and other animals, as well as vegetable fat. They are also present in the blood to enable the bidirectional transference of adipose fat and blood glucose from the liver, and are a major component of human skin oils (Wikipedia). De novo biosynthesis of triglycerides is also known as the phosphatidic acid pathway, and it is mainly associated with the liver and adipose tissue. All membrane-localized enzymes are coloured dark green in the image. First, dihydroxyacetone phosphate (or glycerone phosphate) from glycolysis is used by the cytosolic enzyme glycerol-3-phosphate dehydrogenase [NAD(+)] to synthesize sn-glycerol 3-phosphate. Second, the mitochondrial outer membrane enzyme glycerol-3-phosphate acyltransferase esterifies an acyl-group to the sn-1 position of sn-glycerol 3-phosphate to form 1-acyl-sn-glycerol 3-phosphate (lysophosphatidic acid or LPA). The next three steps are localized to the endoplasmic reticulum membrane. The enzyme 1-acyl-sn-glycerol-3-phosphate acyltransferase converts LPA into phosphatidic acid (1,2-diacyl-sn-glycerol 3-phosphate) by esterifying an acyl-group to the sn-2 position of the glycerol backbone. Next, magnesium-dependent phosphatidate phosphatase catalyzes the conversion of phosphatidic acid into diacylglycerol. Last, the enzyme diacylglycerol O-acyltransferase synthesizes triacylglycerol from diacylglycerol and a fatty acyl-CoA.

Proteins
Glycerol-3-phosphate dehydrogenase [NAD(+)], cytoplasmic (GPD1, Q5EA88); Dihydroxyacetone phosphate acyltransferase (GNPAT, A4IF87); Lipin 1 (LPIN1, E1BPE8); Diacylglycerol O-acyltransferase 1 (DGAT1, Q8MK44); 1-acyl-sn-glycerol-3-phosphate acyltransferase alpha (AGPAT1, Q95JH2)

Metabolites
Anteisopentacosanoyl-CoA; Coenzyme A; DG(a-25:0/i-12:0/0:0); Dihydroxyacetone phosphate; Glycerol 3-phosphate; Hydrogen Ion; Isododecanoyl-CoA; Isotridecanoyl-CoA; LPA(a-25:0/0:0); NAD; NADH; PA(a-25:0/i-12:0); Phosphate; TG(a-25:0/i-12:0/i-13:0); Water

Reactions and transport
1. NADH + Dihydroxyacetone phosphate + Hydrogen Ion => NAD + Glycerol 3-phosphate; catalyst: Glycerol-3-phosphate dehydrogenase [NAD(+)], cytoplasmic (GPD1)
2. Anteisopentacosanoyl-CoA + Glycerol 3-phosphate => Coenzyme A + LPA(a-25:0/0:0); catalyst: Dihydroxyacetone phosphate acyltransferase (GNPAT)
3. Transport: LPA(a-25:0/0:0) [Mitochondrial Outer Membrane] => LPA(a-25:0/0:0) [Endoplasmic Reticulum Membrane]
4. LPA(a-25:0/0:0) + Isododecanoyl-CoA => Coenzyme A + PA(a-25:0/i-12:0); catalyst: 1-acyl-sn-glycerol-3-phosphate acyltransferase alpha (AGPAT1)
5. Water + PA(a-25:0/i-12:0) => DG(a-25:0/i-12:0/0:0) + Phosphate; catalyst: Lipin 1 (LPIN1)
6. DG(a-25:0/i-12:0/0:0) + Isotridecanoyl-CoA => Coenzyme A + TG(a-25:0/i-12:0/i-13:0); catalyst: Diacylglycerol O-acyltransferase 1 (DGAT1)

Linked pathways
Glycolysis via Dihydroxyacetone phosphate

References
PMID 8944226